One subsystem of AGORA2 Actinomyces turicensis ACS 279 V Col4, a genome-scale metabolic model of Actinomyces turicensis ACS 279 V Col4, version 2.01: 3 reactions and 3 genes.

1. ATP:(R)-Glycerate 3-Phosphotransferase Ec:2.7.1.31
   ATP + D-glycerate → 3-Phospho-D-glycerate + ADP + H+  (cytosol)
   Genes: g.28017.CDS.505 or g.28017.CDS.1696

2. Isocitrate:NADP+ Oxidoreductase (Decarboxylating) Ec:1.1.1.42
   Isocitrate + NADP+ ⇌ oxalatosuccinate(3-) + H+ + NADPH  (cytosol)
   Genes: g.28017.CDS.1325

3. Oxalosuccinate:NADP+ Oxidoreductase (Decarboxylating) Ec:1.1.1.42
   oxalatosuccinate(3-) + H+ → 2-Oxoglutarate + CO2  (cytosol)
   Genes: g.28017.CDS.1325

Genes: g.28017.CDS.1325, g.28017.CDS.505, g.28017.CDS.1696

Subsystem: Unassigned